One subsystem of Clostridium_paraputrificum (ChildrenGutMicrobialGEMs), a genome-scale metabolic model of Clostridium paraputrificum: 54 reactions.

1. Ribonucleotide reductase: ATP, EC 1.17.4.2
   ATP + trdrd => H2O + trdox + dATP  (cytosol)
   KEGG R02014

2. ATP:nucleoside-diphosphate phosphatransferase, EC 2.7.4.6
   ATP + dADP <=> ADP + dATP  (cytosol)
   KEGG R01137

3. Xanthosine:orthophosphate ribosyltransferase, EC 2.4.2.-
   H+ + Phosphate + Xanthosine <=> Ribose 1-phosphate + XAN  (cytosol)
   KEGG R02297

4. xanthine:NAD+ oxidoreductase, EC 1.1.1.204
   H2O + NAD + XAN => H+ + NADH + Urate  (cytosol)
   KEGG R02103

5. Xanthine:NAD+ oxidoreductase, EC 1.1.1.204
   H2O + NAD + HYXN <=> H+ + NADH + XAN  (cytosol)
   KEGG R01768

6. Xanthosine ribohydrolase, EC 3.2.2.1
   H2O + Xanthosine <=> XAN + D-Ribose  (cytosol)
   KEGG R02143

7. Adenosine ribohydrolase, EC 3.2.2.1
   H2O + Adenosine <=> Adenine + D-Ribose  (cytosol)
   KEGG R01245

8. Inosine ribohydrolase, EC 3.2.2.1
   H2O + Inosine <=> D-Ribose + HYXN  (cytosol)
   KEGG R01770

9. Guanosine ribohydrolase, EC 3.2.2.1
   H2O + Guanosine <=> Guanine + D-Ribose  (cytosol)
   KEGG R01677

10. Deoxyguanosine:orthophosphate ribosyltransferase, EC 2.4.2.1
   H+ + Phosphate + Deoxyguanosine <=> Guanine + deoxyribose-1-phosphate  (cytosol)
   KEGG R01969

11. GMP:pyrophosphate phosphoribosyltransferase, EC 2.4.2.22
   Guanine + PRPP => PPi + GMP  (cytosol)
   KEGG R01229

12. ATP:(d)GMP phosphotransferase, EC 2.7.4.8
   ATP + GMP <=> ADP + GDP  (cytosol)
   KEGG R00332

13. guanosine:orthophosphate ribosyltransferase, EC 2.4.2.1
   H+ + Phosphate + Guanosine <=> Guanine + Ribose 1-phosphate  (cytosol)
   KEGG R02147

14. Adenosine:orthophosphate ribosyltransferase, EC 2.4.2.1
   H+ + Phosphate + Adenosine <=> Adenine + Ribose 1-phosphate  (cytosol)
   KEGG R01561

15. Adenine aminohydrolase, EC 3.5.4.2
   H+ + H2O + Adenine => NH3 + HYXN  (cytosol)
   KEGG R01244

16. IMP:pyrophosphate phosphoribosyltransferase, EC 2.4.2.8
   PRPP + HYXN => PPi + IMP  (cytosol)
   KEGG R01132

17. IMP 1,2-hydrolase (decyclizing), EC 2.1.2.3
   H2O + IMP <=> FAICAR  (cytosol)
   KEGG R01127

18. 10-Formyltetrahydrofolate:5'-phosphoribosyl-5-amino-4-, EC 2.1.2.3
   10-Formyltetrahydrofolate + AICAR <=> Tetrahydrofolate + FAICAR  (cytosol)
   KEGG R04560

19. 10-Formyltetrahydrofolate:5'-phosphoribosylglycinamide, EC 2.1.2.2
   10-Formyltetrahydrofolate + GAR <=> H+ + Tetrahydrofolate + N-Formyl-GAR  (cytosol)
   KEGG R04325

20. 5'-Phosphoribosylformylglycinamide:L-glutamine amido-ligase, EC 6.3.5.3
   ATP + H2O + L-Glutamine + N-Formyl-GAR => H+ + ADP + Phosphate + L-Glutamate + 5'-Phosphoribosylformylglycinamidine  (cytosol)
   KEGG R04463

21. 2-(Formamido)-N1-(5-phosphoribosyl)acetamidine cyclo-ligase, EC 6.3.3.1
   ATP + 5'-Phosphoribosylformylglycinamidine <=> H+ + ADP + Phosphate + AIR  (cytosol)
   KEGG R04208

22. IMP:NAD+ oxidoreductase, EC 1.1.1.205
   H2O + NAD + IMP <=> H+ + NADH + XMP  (cytosol)
   KEGG R01130

23. Xanthosine-5'-phosphate:L-glutamine amido-ligase (AMP-forming), EC 6.3.5.2
   ATP + H2O + L-Glutamine + XMP => H+ + L-Glutamate + PPi + AMP + GMP  (cytosol)
   KEGG R01231

24. IMP:L-aspartate ligase (GDP-forming), EC 6.3.4.4
   GTP + L-Aspartate + IMP => 2 H+ + Phosphate + GDP + Adenylosuccinate  (cytosol)
   KEGG R01135

25. N6-(1,2-Dicarboxyethyl)AMP AMP-lyase, EC 4.3.2.2
   Adenylosuccinate <=> Fumarate + AMP  (cytosol)
   KEGG R01083

26. 1-(5'-Phosphoribosyl)-5-amino-4-(N-succinocarboxamide)-imidazole, EC 4.3.2.2
   SAICAR <=> Fumarate + AICAR  (cytosol)
   KEGG R04559

27. Deoxyinosine:orthophosphate ribosyltransferase, EC 2.4.2.1
   H+ + Phosphate + Deoxyinosine <=> deoxyribose-1-phosphate + HYXN  (cytosol)
   KEGG R02748

28. inosine:orthophosphate ribosyltransferase, EC 2.4.2.1
   H+ + Phosphate + Inosine <=> Ribose 1-phosphate + HYXN  (cytosol)
   KEGG R01863

29. Deoxyadenosine:orthophosphate ribosyltransferase, EC 2.4.2.1
   H+ + Phosphate + Deoxyadenosine <=> deoxyribose-1-phosphate + Adenine  (cytosol)
   KEGG R02557

30. AMP:pyrophosphate phosphoribosyltransferase, EC 2.4.2.7
   Adenine + PRPP => PPi + AMP  (cytosol)
   KEGG R00190

31. XMP:pyrophosphate phosphoribosyltransferase, EC 2.4.2.22
   XAN + PRPP => PPi + XMP  (cytosol)
   KEGG R02142

32. ATP:deoxyadenosine 5'-phosphotransferase, EC 2.7.1.76
   ATP + Deoxyadenosine <=> ADP + dAMP  (cytosol)
   KEGG R02089

33. ATP:AMP phosphotransferase, EC 2.7.4.11
   ATP + dAMP <=> ADP + dADP  (cytosol)
   KEGG R01547

34. ATP:GTP 3'-pyrophosphotransferase, EC 2.7.6.5
   ATP + GTP <=> AMP + Guanosine 5'-triphosphate,3'-diphosphate  (cytosol)
   KEGG R00429

35. Ribonucleotide reductase: ADP, EC 1.17.4.1
   ADP + trdrd => H2O + trdox + dADP  (cytosol)
   KEGG R02017

36. 2',3'-Cyclic AMP 3'-nucleotidohydrolase, EC 3.1.4.16
   H2O + 2',3'-Cyclic AMP => 3'-AMP  (cytosol)
   KEGG R03537

37. 1-(5-Phosphoribosyl)-5-amino-4-carboxyimidazole:L-aspartate ligase, EC 6.3.2.6
   ATP + 5'-Phosphoribosyl-4-carboxy-5-aminoimidazole + L-Aspartate => 2 H+ + ADP + Phosphate + SAICAR  (cytosol)
   KEGG R04591

38. ATP:nucleoside-diphosphate phosphatransferase, EC 2.7.4.6
   ATP + IDP <=> ADP + ITP  (cytosol)
   KEGG R00722

39. 2',3'-Cyclic GMP 3'-nucleotidohydrolase, EC 3.1.4.16
   H2O + 2',3'-Cyclic GMP => Gp  (cytosol)
   KEGG R05135

40. Ribonucleotide reductase: GTP, EC 1.17.4.2
   trdrd + GTP => H2O + trdox + dGTP  (cytosol)
   KEGG R02020

41. dGTP triphosphohydrolase, EC 3.1.5.1
   H2O + dGTP <=> H+ + Deoxyguanosine + Triphosphate  (cytosol)
   KEGG R01856

42. ATP:deoxyguanosine 5'-phosphotransferase, EC 2.7.1.113
   ATP + Deoxyguanosine <=> ADP + dGMP  (cytosol)
   KEGG R01967

43. ATP:(d)GMP phosphotransferase, EC 2.7.4.12
   ATP + dGMP <=> ADP + dGDP  (cytosol)
   KEGG R02090

44. ATP:nucleoside-diphosphate phosphatransferase, EC 2.7.4.6
   ATP + dGDP <=> ADP + dGTP  (cytosol)
   KEGG R01857

45. 5-Phosphoribosylamine:pyrophosphate phosphoribosyltransferase, EC 2.4.2.14
   H2O + L-Glutamine + PRPP => L-Glutamate + PPi + 5-Phosphoribosylamine  (cytosol)
   KEGG R01072

46. 5-Phospho-D-ribosylamine:glycine ligase (ADP-forming), EC 6.3.4.13
   ATP + Glycine + 5-Phosphoribosylamine => H+ + ADP + Phosphate + GAR  (cytosol)
   KEGG R04144

47. ATP:AMP phosphotransferase, EC 2.7.4.3
   ATP + AMP <=> 2 ADP  (cytosol)
   KEGG R00127

48. 1-(5-Phospho-D-ribosyl)-5-amino-4-imidazolecarboxylate carboxy-lyase, EC 4.1.1.21
   H+ + 5'-Phosphoribosyl-4-carboxy-5-aminoimidazole => AIR + CO2  (cytosol)
   KEGG R04209

49. Ribonucleotide reductase: GDP, EC 1.17.4.1
   trdrd + GDP => H2O + trdox + dGDP  (cytosol)
   KEGG R02019

50. ATP pyrophosphate-lyase (cyclizing), EC 4.6.1.1
   ATP => PPi + cAMP  (cytosol)
   KEGG R00089

51. ATP:nucleoside-diphosphate phosphatransferase, EC 2.7.4.6
   ATP + GDP <=> ADP + GTP  (cytosol)
   KEGG R00330

52. ATP phosphohydrolase (protein-secreting), EC 3.6.1.-
   ATP + H2O => H+ + ADP + Phosphate  (cytosol)
   Genes: unknown gene
   KEGG R00086

53. rxn04457
   H+ + 5-Hydroxy-2-oxo-4-ureido-2,5-dihydro-1H-imidazole-5-carboxylate => CO2 + (R)-Allantoin  (cytosol)
   Genes: unknown gene
   KEGG R06605

54. rxn04456, EC 4.1.1.-
   H+ + 5-Hydroxy-2-oxo-4-ureido-2,5-dihydro-1H-imidazole-5-carboxylate => CO2 + Allantoin  (cytosol)
   Genes: unknown gene
   KEGG R06604

Subsystem: Purine metabolism